Model Exported from COBRA Toolbox (hongzhonglu/yeast_GEM_multi_omics_analysis): Inositol phosphate metabolism
Organism: Saccharomyces cerevisiae S288C
122 reactions and 10 genes.

reaction | equation | compartment | EC | gene rule | PMID
r_0758: myo-inositol-1-phosphate synthase | D-glucose 6-phosphate -> 1D-myo-inositol 1-phosphate | cytoplasm | - | INO1 | -
r_0757: myo-inositol 1-phosphatase | 1D-myo-inositol 1-phosphate + H2O -> myo-inositol + phosphate | cytoplasm | - | INM2 or INM1 | -
r_2454: PI synthase (1-16:0, 2-16:1), ER membrane | CDP-diacylglycerol (1-16:0, 2-16:1) + myo-inositol -> 2 H+ + CMP + 1-phosphatidyl-1D-myo-inositol (1-16:0, 2-16:1) | cytoplasm | - | PIS1 | -
r_2455: PI synthase (1-16:1, 2-16:1), ER membrane | CDP-diacylglycerol (1-16:1, 2-16:1) + myo-inositol -> 2 H+ + CMP + 1-phosphatidyl-1D-myo-inositol (1-16:1, 2-16:1) | cytoplasm | - | PIS1 | -
r_2456: PI synthase (1-18:0, 2-16:1), ER membrane | CDP-diacylglycerol (1-18:0, 2-16:1) + myo-inositol -> 2 H+ + CMP + 1-phosphatidyl-1D-myo-inositol (1-18:0, 2-16:1) | cytoplasm | - | PIS1 | -
r_2457: PI synthase (1-18:1, 2-16:1), ER membrane | CDP-diacylglycerol (1-18:1, 2-16:1) + myo-inositol -> 2 H+ + CMP + 1-phosphatidyl-1D-myo-inositol (1-18:1, 2-16:1) | cytoplasm | - | PIS1 | -
r_2458: PI synthase (1-16:0, 2-18:1), ER membrane | CDP-diacylglycerol (1-16:0, 2-18:1) + myo-inositol -> 2 H+ + CMP + 1-phosphatidyl-1D-myo-inositol (1-16:0, 2-18:1) | cytoplasm | - | PIS1 | -
r_2459: PI synthase (1-16:1, 2-18:1), ER membrane | CDP-diacylglycerol (1-16:1, 2-18:1) + myo-inositol -> 2 H+ + CMP + 1-phosphatidyl-1D-myo-inositol (1-16:1, 2-18:1) | cytoplasm | - | PIS1 | -
r_2460: PI synthase (1-18:0, 2-18:1), ER membrane | CDP-diacylglycerol (1-18:0, 2-18:1) + myo-inositol -> 2 H+ + CMP + 1-phosphatidyl-1D-myo-inositol (1-18:0, 2-18:1) | cytoplasm | - | PIS1 | -
r_2461: PI synthase (1-18:1, 2-18:1), ER membrane | CDP-diacylglycerol (1-18:1, 2-18:1) + myo-inositol -> 2 H+ + CMP + 1-phosphatidyl-1D-myo-inositol (1-18:1, 2-18:1) | cytoplasm | - | PIS1 | -
r_2860: PI 4-P 5-kinase (1-16:0, 2-16:1), nucleus | ATP + H+ + 1-phosphatidyl-1D-myo-inositol 4-phosphate (1-16:0, 2-16:1) -> ADP + 1-phosphatidyl-1D-myo-inositol 4,5-bisphosphate (1-16:0, 2-16:1) | cytoplasm | - | MSS4 | -
r_2861: PI 4-P 5-kinase (1-16:1, 2-16:1), nucleus | ATP + H+ + 1-phosphatidyl-1D-myo-inositol 4-phosphate (1-16:1, 2-16:1) -> ADP + 1-phosphatidyl-1D-myo-inositol 4,5-bisphosphate (1-16:1, 2-16:1) | cytoplasm | - | MSS4 | -
r_2862: PI 4-P 5-kinase (1-18:0, 2-16:1), nucleus | ATP + H+ + 1-phosphatidyl-1D-myo-inositol 4-phosphate (1-18:0, 2-16:1) -> ADP + 1-phosphatidyl-1D-myo-inositol 4,5-bisphosphate (1-18:0, 2-16:1) | cytoplasm | - | MSS4 | -
r_2863: PI 4-P 5-kinase (1-18:1, 2-16:1), nucleus | ATP + H+ + 1-phosphatidyl-1D-myo-inositol 4-phosphate (1-18:1, 2-16:1) -> ADP + 1-phosphatidyl-1D-myo-inositol 4,5-bisphosphate (1-18:1, 2-16:1) | cytoplasm | - | MSS4 | -
r_2864: PI 4-P 5-kinase (1-16:0, 2-18:1), nucleus | ATP + H+ + 1-phosphatidyl-1D-myo-inositol 4-phosphate (1-16:0, 2-18:1) -> ADP + 1-phosphatidyl-1D-myo-inositol 4,5-bisphosphate (1-16:0, 2-18:1) | cytoplasm | - | MSS4 | -
r_2865: PI 4-P 5-kinase (1-16:1, 2-18:1), nucleus | ATP + H+ + 1-phosphatidyl-1D-myo-inositol 4-phosphate (1-16:1, 2-18:1) -> ADP + 1-phosphatidyl-1D-myo-inositol 4,5-bisphosphate (1-16:1, 2-18:1) | cytoplasm | - | MSS4 | -
r_2866: PI 4-P 5-kinase (1-18:0, 2-18:1), nucleus | ATP + H+ + 1-phosphatidyl-1D-myo-inositol 4-phosphate (1-18:0, 2-18:1) -> ADP + 1-phosphatidyl-1D-myo-inositol 4,5-bisphosphate (1-18:0, 2-18:1) | cytoplasm | - | MSS4 | -
r_2867: PI 4-P 5-kinase (1-18:1, 2-18:1), nucleus | ATP + H+ + 1-phosphatidyl-1D-myo-inositol 4-phosphate (1-18:1, 2-18:1) -> ADP + 1-phosphatidyl-1D-myo-inositol 4,5-bisphosphate (1-18:1, 2-18:1) | cytoplasm | - | MSS4 | -
r_3128: PI 3-P phosphatase (1-16:0, 2-16:1), ER membrane | H2O + 1-phosphatidyl-1D-myo-inositol 3-phosphate (1-16:0, 2-16:1) -> 2 H+ + phosphate + 1-phosphatidyl-1D-myo-inositol (1-16:0, 2-16:1) | cytoplasm | - | SAC1 | -
r_3129: PI 3-P phosphatase (1-16:1, 2-16:1), ER membrane | H2O + 1-phosphatidyl-1D-myo-inositol 3-phosphate (1-16:1, 2-16:1) -> 2 H+ + phosphate + 1-phosphatidyl-1D-myo-inositol (1-16:1, 2-16:1) | cytoplasm | - | SAC1 | -
r_3130: PI 3-P phosphatase (1-18:0, 2-16:1), ER membrane | H2O + 1-phosphatidyl-1D-myo-inositol 3-phosphate (1-18:0, 2-16:1) -> 2 H+ + phosphate + 1-phosphatidyl-1D-myo-inositol (1-18:0, 2-16:1) | cytoplasm | - | SAC1 | -
r_3131: PI 3-P phosphatase (1-18:1, 2-16:1), ER membrane | H2O + 1-phosphatidyl-1D-myo-inositol 3-phosphate (1-18:1, 2-16:1) -> 2 H+ + phosphate + 1-phosphatidyl-1D-myo-inositol (1-18:1, 2-16:1) | cytoplasm | - | SAC1 | -
r_3132: PI 3-P phosphatase (1-16:0, 2-18:1), ER membrane | H2O + 1-phosphatidyl-1D-myo-inositol 3-phosphate (1-16:0, 2-18:1) -> 2 H+ + phosphate + 1-phosphatidyl-1D-myo-inositol (1-16:0, 2-18:1) | cytoplasm | - | SAC1 | -
r_3133: PI 3-P phosphatase (1-16:1, 2-18:1), ER membrane | H2O + 1-phosphatidyl-1D-myo-inositol 3-phosphate (1-16:1, 2-18:1) -> 2 H+ + phosphate + 1-phosphatidyl-1D-myo-inositol (1-16:1, 2-18:1) | cytoplasm | - | SAC1 | -
r_3134: PI 3-P phosphatase (1-18:0, 2-18:1), ER membrane | H2O + 1-phosphatidyl-1D-myo-inositol 3-phosphate (1-18:0, 2-18:1) -> 2 H+ + phosphate + 1-phosphatidyl-1D-myo-inositol (1-18:0, 2-18:1) | cytoplasm | - | SAC1 | -
r_3135: PI 3-P phosphatase (1-18:1, 2-18:1), ER membrane | H2O + 1-phosphatidyl-1D-myo-inositol 3-phosphate (1-18:1, 2-18:1) -> 2 H+ + phosphate + 1-phosphatidyl-1D-myo-inositol (1-18:1, 2-18:1) | cytoplasm | - | SAC1 | -
r_3136: PI 3-P phosphatase (1-16:0, 2-16:1), Golgi membrane | H2O + 1-phosphatidyl-1D-myo-inositol 3-phosphate (1-16:0, 2-16:1) -> phosphate + 2 H+ + 1-phosphatidyl-1D-myo-inositol (1-16:0, 2-16:1) | cytoplasm | - | SAC1 | -
r_3137: PI 3-P phosphatase (1-16:1, 2-16:1), Golgi membrane | H2O + 1-phosphatidyl-1D-myo-inositol 3-phosphate (1-16:1, 2-16:1) -> phosphate + 2 H+ + 1-phosphatidyl-1D-myo-inositol (1-16:1, 2-16:1) | cytoplasm | - | SAC1 | -
r_3138: PI 3-P phosphatase (1-18:0, 2-16:1), Golgi membrane | H2O + 1-phosphatidyl-1D-myo-inositol 3-phosphate (1-18:0, 2-16:1) -> phosphate + 2 H+ + 1-phosphatidyl-1D-myo-inositol (1-18:0, 2-16:1) | cytoplasm | - | SAC1 | -
r_3139: PI 3-P phosphatase (1-18:1, 2-16:1), Golgi membrane | H2O + 1-phosphatidyl-1D-myo-inositol 3-phosphate (1-18:1, 2-16:1) -> phosphate + 2 H+ + 1-phosphatidyl-1D-myo-inositol (1-18:1, 2-16:1) | cytoplasm | - | SAC1 | -
r_3140: PI 3-P phosphatase (1-16:0, 2-18:1), Golgi membrane | H2O + 1-phosphatidyl-1D-myo-inositol 3-phosphate (1-16:0, 2-18:1) -> phosphate + 2 H+ + 1-phosphatidyl-1D-myo-inositol (1-16:0, 2-18:1) | cytoplasm | - | SAC1 | -
r_3141: PI 3-P phosphatase (1-16:1, 2-18:1), Golgi membrane | H2O + 1-phosphatidyl-1D-myo-inositol 3-phosphate (1-16:1, 2-18:1) -> phosphate + 2 H+ + 1-phosphatidyl-1D-myo-inositol (1-16:1, 2-18:1) | cytoplasm | - | SAC1 | -
r_3142: PI 3-P phosphatase (1-18:0, 2-18:1), Golgi membrane | H2O + 1-phosphatidyl-1D-myo-inositol 3-phosphate (1-18:0, 2-18:1) -> phosphate + 2 H+ + 1-phosphatidyl-1D-myo-inositol (1-18:0, 2-18:1) | cytoplasm | - | SAC1 | -
r_3143: PI 3-P phosphatase (1-18:1, 2-18:1), Golgi membrane | H2O + 1-phosphatidyl-1D-myo-inositol 3-phosphate (1-18:1, 2-18:1) -> phosphate + 2 H+ + 1-phosphatidyl-1D-myo-inositol (1-18:1, 2-18:1) | cytoplasm | - | SAC1 | -
r_3160: PI 4-P phosphatase (1-16:0, 2-16:1), ER membrane | H2O + 1-phosphatidyl-1D-myo-inositol 4-phosphate (1-16:0, 2-16:1) -> 2 H+ + phosphate + 1-phosphatidyl-1D-myo-inositol (1-16:0, 2-16:1) | cytoplasm | - | SAC1 | -
r_3161: PI 4-P phosphatase (1-16:1, 2-16:1), ER membrane | H2O + 1-phosphatidyl-1D-myo-inositol 4-phosphate (1-16:1, 2-16:1) -> 2 H+ + phosphate + 1-phosphatidyl-1D-myo-inositol (1-16:1, 2-16:1) | cytoplasm | - | SAC1 | -
r_3162: PI 4-P phosphatase (1-18:0, 2-16:1), ER membrane | H2O + 1-phosphatidyl-1D-myo-inositol 4-phosphate (1-18:0, 2-16:1) -> 2 H+ + phosphate + 1-phosphatidyl-1D-myo-inositol (1-18:0, 2-16:1) | cytoplasm | - | SAC1 | -
r_3163: PI 4-P phosphatase (1-18:1, 2-16:1), ER membrane | H2O + 1-phosphatidyl-1D-myo-inositol 4-phosphate (1-18:1, 2-16:1) -> 2 H+ + phosphate + 1-phosphatidyl-1D-myo-inositol (1-18:1, 2-16:1) | cytoplasm | - | SAC1 | -
r_3164: PI 4-P phosphatase (1-16:0, 2-18:1), ER membrane | H2O + 1-phosphatidyl-1D-myo-inositol 4-phosphate (1-16:0, 2-18:1) -> 2 H+ + phosphate + 1-phosphatidyl-1D-myo-inositol (1-16:0, 2-18:1) | cytoplasm | - | SAC1 | -
r_3165: PI 4-P phosphatase (1-16:1, 2-18:1), ER membrane | H2O + 1-phosphatidyl-1D-myo-inositol 4-phosphate (1-16:1, 2-18:1) -> 2 H+ + phosphate + 1-phosphatidyl-1D-myo-inositol (1-16:1, 2-18:1) | cytoplasm | - | SAC1 | -
r_3166: PI 4-P phosphatase (1-18:0, 2-18:1), ER membrane | H2O + 1-phosphatidyl-1D-myo-inositol 4-phosphate (1-18:0, 2-18:1) -> 2 H+ + phosphate + 1-phosphatidyl-1D-myo-inositol (1-18:0, 2-18:1) | cytoplasm | - | SAC1 | -
r_3167: PI 4-P phosphatase (1-18:1, 2-18:1), ER membrane | H2O + 1-phosphatidyl-1D-myo-inositol 4-phosphate (1-18:1, 2-18:1) -> 2 H+ + phosphate + 1-phosphatidyl-1D-myo-inositol (1-18:1, 2-18:1) | cytoplasm | - | SAC1 | -
r_3168: PI 4-P phosphatase (1-16:0, 2-16:1), Golgi membrane | H2O + 1-phosphatidyl-1D-myo-inositol 4-phosphate (1-16:0, 2-16:1) -> phosphate + 2 H+ + 1-phosphatidyl-1D-myo-inositol (1-16:0, 2-16:1) | cytoplasm | - | SAC1 | -
r_3169: PI 4-P phosphatase (1-16:1, 2-16:1), Golgi membrane | H2O + 1-phosphatidyl-1D-myo-inositol 4-phosphate (1-16:1, 2-16:1) -> phosphate + 2 H+ + 1-phosphatidyl-1D-myo-inositol (1-16:1, 2-16:1) | cytoplasm | - | SAC1 | -
r_3170: PI 4-P phosphatase (1-18:0, 2-16:1), Golgi membrane | H2O + 1-phosphatidyl-1D-myo-inositol 4-phosphate (1-18:0, 2-16:1) -> phosphate + 2 H+ + 1-phosphatidyl-1D-myo-inositol (1-18:0, 2-16:1) | cytoplasm | - | SAC1 | -
r_3171: PI 4-P phosphatase (1-18:1, 2-16:1), Golgi membrane | H2O + 1-phosphatidyl-1D-myo-inositol 4-phosphate (1-18:1, 2-16:1) -> phosphate + 2 H+ + 1-phosphatidyl-1D-myo-inositol (1-18:1, 2-16:1) | cytoplasm | - | SAC1 | -
r_3172: PI 4-P phosphatase (1-16:0, 2-18:1), Golgi membrane | H2O + 1-phosphatidyl-1D-myo-inositol 4-phosphate (1-16:0, 2-18:1) -> phosphate + 2 H+ + 1-phosphatidyl-1D-myo-inositol (1-16:0, 2-18:1) | cytoplasm | - | SAC1 | -
r_3173: PI 4-P phosphatase (1-16:1, 2-18:1), Golgi membrane | H2O + 1-phosphatidyl-1D-myo-inositol 4-phosphate (1-16:1, 2-18:1) -> phosphate + 2 H+ + 1-phosphatidyl-1D-myo-inositol (1-16:1, 2-18:1) | cytoplasm | - | SAC1 | -
r_3174: PI 4-P phosphatase (1-18:0, 2-18:1), Golgi membrane | H2O + 1-phosphatidyl-1D-myo-inositol 4-phosphate (1-18:0, 2-18:1) -> phosphate + 2 H+ + 1-phosphatidyl-1D-myo-inositol (1-18:0, 2-18:1) | cytoplasm | - | SAC1 | -
r_3175: PI 4-P phosphatase (1-18:1, 2-18:1), Golgi membrane | H2O + 1-phosphatidyl-1D-myo-inositol 4-phosphate (1-18:1, 2-18:1) -> phosphate + 2 H+ + 1-phosphatidyl-1D-myo-inositol (1-18:1, 2-18:1) | cytoplasm | - | SAC1 | -
r_3176: PI 3,5-P2 phosphatase (1-16:0, 2-16:1), cell envelope | H2O + 1-phosphatidyl-1D-myo-inositol 3,5-bisphosphate (1-16:0, 2-16:1) -> 2 H+ + 1-phosphatidyl-1D-myo-inositol 3-phosphate (1-16:0, 2-16:1) + phosphate | cytoplasm | - | INP52 or INP53 | -
r_3112: PI 3-P phosphatase (1-16:0, 2-16:1), cell envelope | H2O + 1-phosphatidyl-1D-myo-inositol 3-phosphate (1-16:0, 2-16:1) -> 2 H+ + 1-phosphatidyl-1D-myo-inositol (1-16:0, 2-16:1) + phosphate | cytoplasm | - | INP52 or INP53 | -
r_3177: PI 3,5-P2 phosphatase (1-16:1, 2-16:1), cell envelope | H2O + 1-phosphatidyl-1D-myo-inositol 3,5-bisphosphate (1-16:1, 2-16:1) -> 2 H+ + phosphate + 1-phosphatidyl-1D-myo-inositol 3-phosphate (1-16:1, 2-16:1) | cytoplasm | - | INP52 or INP53 | -
r_3113: PI 3-P phosphatase (1-16:1, 2-16:1), cell envelope | H2O + 1-phosphatidyl-1D-myo-inositol 3-phosphate (1-16:1, 2-16:1) -> 2 H+ + 1-phosphatidyl-1D-myo-inositol (1-16:1, 2-16:1) + phosphate | cytoplasm | - | INP52 or INP53 | -
r_3178: PI 3,5-P2 phosphatase (1-18:0, 2-16:1), cell envelope | H2O + 1-phosphatidyl-1D-myo-inositol 3,5-bisphosphate (1-18:0, 2-16:1) -> 2 H+ + phosphate + 1-phosphatidyl-1D-myo-inositol 3-phosphate (1-18:0, 2-16:1) | cytoplasm | - | INP52 or INP53 | -
r_3114: PI 3-P phosphatase (1-18:0, 2-16:1), cell envelope | H2O + 1-phosphatidyl-1D-myo-inositol 3-phosphate (1-18:0, 2-16:1) -> 2 H+ + 1-phosphatidyl-1D-myo-inositol (1-18:0, 2-16:1) + phosphate | cytoplasm | - | INP52 or INP53 | -
r_3179: PI 3,5-P2 phosphatase (1-18:1, 2-16:1), cell envelope | H2O + 1-phosphatidyl-1D-myo-inositol 3,5-bisphosphate (1-18:1, 2-16:1) -> 2 H+ + phosphate + 1-phosphatidyl-1D-myo-inositol 3-phosphate (1-18:1, 2-16:1) | cytoplasm | - | INP52 or INP53 | -
r_3115: PI 3-P phosphatase (1-18:1, 2-16:1), cell envelope | H2O + 1-phosphatidyl-1D-myo-inositol 3-phosphate (1-18:1, 2-16:1) -> 2 H+ + 1-phosphatidyl-1D-myo-inositol (1-18:1, 2-16:1) + phosphate | cytoplasm | - | INP52 or INP53 | -
r_3180: PI 3,5-P2 phosphatase (1-16:0, 2-18:1), cell envelope | H2O + 1-phosphatidyl-1D-myo-inositol 3,5-bisphosphate (1-16:0, 2-18:1) -> 2 H+ + phosphate + 1-phosphatidyl-1D-myo-inositol 3-phosphate (1-16:0, 2-18:1) | cytoplasm | - | INP52 or INP53 | -
r_3116: PI 3-P phosphatase (1-16:0, 2-18:1), cell envelope | H2O + 1-phosphatidyl-1D-myo-inositol 3-phosphate (1-16:0, 2-18:1) -> 2 H+ + 1-phosphatidyl-1D-myo-inositol (1-16:0, 2-18:1) + phosphate | cytoplasm | - | INP52 or INP53 | -
r_3181: PI 3,5-P2 phosphatase (1-16:1, 2-18:1), cell envelope | H2O + 1-phosphatidyl-1D-myo-inositol 3,5-bisphosphate (1-16:1, 2-18:1) -> 2 H+ + phosphate + 1-phosphatidyl-1D-myo-inositol 3-phosphate (1-16:1, 2-18:1) | cytoplasm | - | INP52 or INP53 | -
r_3117: PI 3-P phosphatase (1-16:1, 2-18:1), cell envelope | H2O + 1-phosphatidyl-1D-myo-inositol 3-phosphate (1-16:1, 2-18:1) -> 2 H+ + 1-phosphatidyl-1D-myo-inositol (1-16:1, 2-18:1) + phosphate | cytoplasm | - | INP52 or INP53 | -
r_3182: PI 3,5-P2 phosphatase (1-18:0, 2-18:1), cell envelope | H2O + 1-phosphatidyl-1D-myo-inositol 3,5-bisphosphate (1-18:0, 2-18:1) -> 2 H+ + phosphate + 1-phosphatidyl-1D-myo-inositol 3-phosphate (1-18:0, 2-18:1) | cytoplasm | - | INP52 or INP53 | -
r_3118: PI 3-P phosphatase (1-18:0, 2-18:1), cell envelope | H2O + 1-phosphatidyl-1D-myo-inositol 3-phosphate (1-18:0, 2-18:1) -> 2 H+ + 1-phosphatidyl-1D-myo-inositol (1-18:0, 2-18:1) + phosphate | cytoplasm | - | INP52 or INP53 | -
r_3183: PI 3,5-P2 phosphatase (1-18:1, 2-18:1), cell envelope | H2O + 1-phosphatidyl-1D-myo-inositol 3,5-bisphosphate (1-18:1, 2-18:1) -> 2 H+ + phosphate + 1-phosphatidyl-1D-myo-inositol 3-phosphate (1-18:1, 2-18:1) | cytoplasm | - | INP52 or INP53 | -
r_3119: PI 3-P phosphatase (1-18:1, 2-18:1), cell envelope | H2O + 1-phosphatidyl-1D-myo-inositol 3-phosphate (1-18:1, 2-18:1) -> 2 H+ + 1-phosphatidyl-1D-myo-inositol (1-18:1, 2-18:1) + phosphate | cytoplasm | - | INP52 or INP53 | -
r_3184: PI 3,5-P2 phosphatase (1-16:0, 2-16:1), cytoplasm | H2O + 1-phosphatidyl-1D-myo-inositol 3,5-bisphosphate (1-16:0, 2-16:1) -> 2 H+ + phosphate + 1-phosphatidyl-1D-myo-inositol 3-phosphate (1-16:0, 2-16:1) | cytoplasm | - | INP52 or INP53 | -
r_3120: PI 3-P phosphatase (1-16:0, 2-16:1), cytoplasm | H2O + 1-phosphatidyl-1D-myo-inositol 3-phosphate (1-16:0, 2-16:1) -> 2 H+ + phosphate + 1-phosphatidyl-1D-myo-inositol (1-16:0, 2-16:1) | cytoplasm | - | YMR1 or INP52 or INP53 | -
r_3185: PI 3,5-P2 phosphatase (1-16:1, 2-16:1), cytoplasm | H2O + 1-phosphatidyl-1D-myo-inositol 3,5-bisphosphate (1-16:1, 2-16:1) -> 2 H+ + phosphate + 1-phosphatidyl-1D-myo-inositol 3-phosphate (1-16:1, 2-16:1) | cytoplasm | - | INP52 or INP53 | -
r_3121: PI 3-P phosphatase (1-16:1, 2-16:1), cytoplasm | H2O + 1-phosphatidyl-1D-myo-inositol 3-phosphate (1-16:1, 2-16:1) -> 2 H+ + phosphate + 1-phosphatidyl-1D-myo-inositol (1-16:1, 2-16:1) | cytoplasm | - | YMR1 or INP52 or INP53 | -
r_3186: PI 3,5-P2 phosphatase (1-18:0, 2-16:1), cytoplasm | H2O + 1-phosphatidyl-1D-myo-inositol 3,5-bisphosphate (1-18:0, 2-16:1) -> 2 H+ + phosphate + 1-phosphatidyl-1D-myo-inositol 3-phosphate (1-18:0, 2-16:1) | cytoplasm | - | INP52 or INP53 | -
r_3122: PI 3-P phosphatase (1-18:0, 2-16:1), cytoplasm | H2O + 1-phosphatidyl-1D-myo-inositol 3-phosphate (1-18:0, 2-16:1) -> 2 H+ + phosphate + 1-phosphatidyl-1D-myo-inositol (1-18:0, 2-16:1) | cytoplasm | - | YMR1 or INP52 or INP53 | -
r_3187: PI 3,5-P2 phosphatase (1-18:1, 2-16:1), cytoplasm | H2O + 1-phosphatidyl-1D-myo-inositol 3,5-bisphosphate (1-18:1, 2-16:1) -> 2 H+ + phosphate + 1-phosphatidyl-1D-myo-inositol 3-phosphate (1-18:1, 2-16:1) | cytoplasm | - | INP52 or INP53 | -
r_3123: PI 3-P phosphatase (1-18:1, 2-16:1), cytoplasm | H2O + 1-phosphatidyl-1D-myo-inositol 3-phosphate (1-18:1, 2-16:1) -> 2 H+ + phosphate + 1-phosphatidyl-1D-myo-inositol (1-18:1, 2-16:1) | cytoplasm | - | YMR1 or INP52 or INP53 | -
r_3188: PI 3,5-P2 phosphatase (1-16:0, 2-18:1), cytoplasm | H2O + 1-phosphatidyl-1D-myo-inositol 3,5-bisphosphate (1-16:0, 2-18:1) -> 2 H+ + phosphate + 1-phosphatidyl-1D-myo-inositol 3-phosphate (1-16:0, 2-18:1) | cytoplasm | - | INP52 or INP53 | -
r_3124: PI 3-P phosphatase (1-16:0, 2-18:1), cytoplasm | H2O + 1-phosphatidyl-1D-myo-inositol 3-phosphate (1-16:0, 2-18:1) -> 2 H+ + phosphate + 1-phosphatidyl-1D-myo-inositol (1-16:0, 2-18:1) | cytoplasm | - | YMR1 or INP52 or INP53 | -
r_3189: PI 3,5-P2 phosphatase (1-16:1, 2-18:1), cytoplasm | H2O + 1-phosphatidyl-1D-myo-inositol 3,5-bisphosphate (1-16:1, 2-18:1) -> 2 H+ + phosphate + 1-phosphatidyl-1D-myo-inositol 3-phosphate (1-16:1, 2-18:1) | cytoplasm | - | INP52 or INP53 | -
r_3125: PI 3-P phosphatase (1-16:1, 2-18:1), cytoplasm | H2O + 1-phosphatidyl-1D-myo-inositol 3-phosphate (1-16:1, 2-18:1) -> 2 H+ + phosphate + 1-phosphatidyl-1D-myo-inositol (1-16:1, 2-18:1) | cytoplasm | - | YMR1 or INP52 or INP53 | -
r_3190: PI 3,5-P2 phosphatase (1-18:0, 2-18:1), cytoplasm | H2O + 1-phosphatidyl-1D-myo-inositol 3,5-bisphosphate (1-18:0, 2-18:1) -> 2 H+ + phosphate + 1-phosphatidyl-1D-myo-inositol 3-phosphate (1-18:0, 2-18:1) | cytoplasm | - | INP52 or INP53 | -
r_3126: PI 3-P phosphatase (1-18:0, 2-18:1), cytoplasm | H2O + 1-phosphatidyl-1D-myo-inositol 3-phosphate (1-18:0, 2-18:1) -> 2 H+ + phosphate + 1-phosphatidyl-1D-myo-inositol (1-18:0, 2-18:1) | cytoplasm | - | YMR1 or INP52 or INP53 | -
r_3191: PI 3,5-P2 phosphatase (1-18:1, 2-18:1), cytoplasm | H2O + 1-phosphatidyl-1D-myo-inositol 3,5-bisphosphate (1-18:1, 2-18:1) -> 2 H+ + phosphate + 1-phosphatidyl-1D-myo-inositol 3-phosphate (1-18:1, 2-18:1) | cytoplasm | - | INP52 or INP53 | -
r_3127: PI 3-P phosphatase (1-18:1, 2-18:1), cytoplasm | H2O + 1-phosphatidyl-1D-myo-inositol 3-phosphate (1-18:1, 2-18:1) -> 2 H+ + phosphate + 1-phosphatidyl-1D-myo-inositol (1-18:1, 2-18:1) | cytoplasm | - | YMR1 or INP52 or INP53 | -
r_3200: PI 4,5-P2 phosphatase (1-16:0, 2-16:1), cytoplasm | H2O + 1-phosphatidyl-1D-myo-inositol 4,5-bisphosphate (1-16:0, 2-16:1) -> 2 H+ + phosphate + 1-phosphatidyl-1D-myo-inositol 4-phosphate (1-16:0, 2-16:1) | cytoplasm | - | INP51 or INP52 or INP53 | -
r_3152: PI 4-P phosphatase (1-16:0, 2-16:1), cytoplasm | H2O + 1-phosphatidyl-1D-myo-inositol 4-phosphate (1-16:0, 2-16:1) -> 2 H+ + phosphate + 1-phosphatidyl-1D-myo-inositol (1-16:0, 2-16:1) | cytoplasm | - | INP52 or INP53 | -
r_3201: PI 4,5-P2 phosphatase (1-16:1, 2-16:1), cytoplasm | H2O + 1-phosphatidyl-1D-myo-inositol 4,5-bisphosphate (1-16:1, 2-16:1) -> 2 H+ + phosphate + 1-phosphatidyl-1D-myo-inositol 4-phosphate (1-16:1, 2-16:1) | cytoplasm | - | INP51 or INP52 or INP53 | -
r_3153: PI 4-P phosphatase (1-16:1, 2-16:1), cytoplasm | H2O + 1-phosphatidyl-1D-myo-inositol 4-phosphate (1-16:1, 2-16:1) -> 2 H+ + phosphate + 1-phosphatidyl-1D-myo-inositol (1-16:1, 2-16:1) | cytoplasm | - | INP52 or INP53 | -
r_3202: PI 4,5-P2 phosphatase (1-18:0, 2-16:1), cytoplasm | H2O + 1-phosphatidyl-1D-myo-inositol 4,5-bisphosphate (1-18:0, 2-16:1) -> 2 H+ + phosphate + 1-phosphatidyl-1D-myo-inositol 4-phosphate (1-18:0, 2-16:1) | cytoplasm | - | INP51 or INP52 or INP53 | -
r_3154: PI 4-P phosphatase (1-18:0, 2-16:1), cytoplasm | H2O + 1-phosphatidyl-1D-myo-inositol 4-phosphate (1-18:0, 2-16:1) -> 2 H+ + phosphate + 1-phosphatidyl-1D-myo-inositol (1-18:0, 2-16:1) | cytoplasm | - | INP52 or INP53 | -
r_3203: PI 4,5-P2 phosphatase (1-18:1, 2-16:1), cytoplasm | H2O + 1-phosphatidyl-1D-myo-inositol 4,5-bisphosphate (1-18:1, 2-16:1) -> 2 H+ + phosphate + 1-phosphatidyl-1D-myo-inositol 4-phosphate (1-18:1, 2-16:1) | cytoplasm | - | INP51 or INP52 or INP53 | -
r_3155: PI 4-P phosphatase (1-18:1, 2-16:1), cytoplasm | H2O + 1-phosphatidyl-1D-myo-inositol 4-phosphate (1-18:1, 2-16:1) -> 2 H+ + phosphate + 1-phosphatidyl-1D-myo-inositol (1-18:1, 2-16:1) | cytoplasm | - | INP52 or INP53 | -
r_3204: PI 4,5-P2 phosphatase (1-16:0, 2-18:1), cytoplasm | H2O + 1-phosphatidyl-1D-myo-inositol 4,5-bisphosphate (1-16:0, 2-18:1) -> 2 H+ + phosphate + 1-phosphatidyl-1D-myo-inositol 4-phosphate (1-16:0, 2-18:1) | cytoplasm | - | INP51 or INP52 or INP53 | -
r_3156: PI 4-P phosphatase (1-16:0, 2-18:1), cytoplasm | H2O + 1-phosphatidyl-1D-myo-inositol 4-phosphate (1-16:0, 2-18:1) -> 2 H+ + phosphate + 1-phosphatidyl-1D-myo-inositol (1-16:0, 2-18:1) | cytoplasm | - | INP52 or INP53 | -
r_3205: PI 4,5-P2 phosphatase (1-16:1, 2-18:1), cytoplasm | H2O + 1-phosphatidyl-1D-myo-inositol 4,5-bisphosphate (1-16:1, 2-18:1) -> 2 H+ + phosphate + 1-phosphatidyl-1D-myo-inositol 4-phosphate (1-16:1, 2-18:1) | cytoplasm | - | INP51 or INP52 or INP53 | -
r_3157: PI 4-P phosphatase (1-16:1, 2-18:1), cytoplasm | H2O + 1-phosphatidyl-1D-myo-inositol 4-phosphate (1-16:1, 2-18:1) -> 2 H+ + phosphate + 1-phosphatidyl-1D-myo-inositol (1-16:1, 2-18:1) | cytoplasm | - | INP52 or INP53 | -
r_3206: PI 4,5-P2 phosphatase (1-18:0, 2-18:1), cytoplasm | H2O + 1-phosphatidyl-1D-myo-inositol 4,5-bisphosphate (1-18:0, 2-18:1) -> 2 H+ + phosphate + 1-phosphatidyl-1D-myo-inositol 4-phosphate (1-18:0, 2-18:1) | cytoplasm | - | INP51 or INP52 or INP53 | -
r_3158: PI 4-P phosphatase (1-18:0, 2-18:1), cytoplasm | H2O + 1-phosphatidyl-1D-myo-inositol 4-phosphate (1-18:0, 2-18:1) -> 2 H+ + phosphate + 1-phosphatidyl-1D-myo-inositol (1-18:0, 2-18:1) | cytoplasm | - | INP52 or INP53 | -
r_3207: PI 4,5-P2 phosphatase (1-18:1, 2-18:1), cytoplasm | H2O + 1-phosphatidyl-1D-myo-inositol 4,5-bisphosphate (1-18:1, 2-18:1) -> 2 H+ + phosphate + 1-phosphatidyl-1D-myo-inositol 4-phosphate (1-18:1, 2-18:1) | cytoplasm | - | INP51 or INP52 or INP53 | -
r_3159: PI 4-P phosphatase (1-18:1, 2-18:1), cytoplasm | H2O + 1-phosphatidyl-1D-myo-inositol 4-phosphate (1-18:1, 2-18:1) -> 2 H+ + phosphate + 1-phosphatidyl-1D-myo-inositol (1-18:1, 2-18:1) | cytoplasm | - | INP52 or INP53 | -
r_2868: PI 4-P 5-kinase (1-16:0, 2-16:1), cell envelope | H+ + ATP + 1-phosphatidyl-1D-myo-inositol 4-phosphate (1-16:0, 2-16:1) -> ADP + 1-phosphatidyl-1D-myo-inositol 4,5-bisphosphate (1-16:0, 2-16:1) | cytoplasm | - | MSS4 | -
r_3192: PI 4,5-P2 phosphatase (1-16:0, 2-16:1), cell envelope | 1-phosphatidyl-1D-myo-inositol 4,5-bisphosphate (1-16:0, 2-16:1) + H2O -> 2 H+ + 1-phosphatidyl-1D-myo-inositol 4-phosphate (1-16:0, 2-16:1) + phosphate | cytoplasm | - | INP51 or INP52 or INP53 | -
r_3144: PI 4-P phosphatase (1-16:0, 2-16:1), cell envelope | 1-phosphatidyl-1D-myo-inositol 4-phosphate (1-16:0, 2-16:1) + H2O -> 2 H+ + 1-phosphatidyl-1D-myo-inositol (1-16:0, 2-16:1) + phosphate | cytoplasm | - | INP52 or INP53 | -
r_2869: PI 4-P 5-kinase (1-16:1, 2-16:1), cell envelope | H+ + ATP + 1-phosphatidyl-1D-myo-inositol 4-phosphate (1-16:1, 2-16:1) -> ADP + 1-phosphatidyl-1D-myo-inositol 4,5-bisphosphate (1-16:1, 2-16:1) | cytoplasm | - | MSS4 | -
r_3193: PI 4,5-P2 phosphatase (1-16:1, 2-16:1), cell envelope | 1-phosphatidyl-1D-myo-inositol 4,5-bisphosphate (1-16:1, 2-16:1) + H2O -> 2 H+ + 1-phosphatidyl-1D-myo-inositol 4-phosphate (1-16:1, 2-16:1) + phosphate | cytoplasm | - | INP51 or INP52 or INP53 | -
r_3145: PI 4-P phosphatase (1-16:1, 2-16:1), cell envelope | 1-phosphatidyl-1D-myo-inositol 4-phosphate (1-16:1, 2-16:1) + H2O -> 2 H+ + 1-phosphatidyl-1D-myo-inositol (1-16:1, 2-16:1) + phosphate | cytoplasm | - | INP52 or INP53 | -
r_2870: PI 4-P 5-kinase (1-18:0, 2-16:1), cell envelope | H+ + ATP + 1-phosphatidyl-1D-myo-inositol 4-phosphate (1-18:0, 2-16:1) -> ADP + 1-phosphatidyl-1D-myo-inositol 4,5-bisphosphate (1-18:0, 2-16:1) | cytoplasm | - | MSS4 | -
r_3194: PI 4,5-P2 phosphatase (1-18:0, 2-16:1), cell envelope | 1-phosphatidyl-1D-myo-inositol 4,5-bisphosphate (1-18:0, 2-16:1) + H2O -> 2 H+ + 1-phosphatidyl-1D-myo-inositol 4-phosphate (1-18:0, 2-16:1) + phosphate | cytoplasm | - | INP51 or INP52 or INP53 | -
r_3146: PI 4-P phosphatase (1-18:0, 2-16:1), cell envelope | 1-phosphatidyl-1D-myo-inositol 4-phosphate (1-18:0, 2-16:1) + H2O -> 2 H+ + 1-phosphatidyl-1D-myo-inositol (1-18:0, 2-16:1) + phosphate | cytoplasm | - | INP52 or INP53 | -
r_2871: PI 4-P 5-kinase (1-18:1, 2-16:1), cell envelope | H+ + ATP + 1-phosphatidyl-1D-myo-inositol 4-phosphate (1-18:1, 2-16:1) -> ADP + 1-phosphatidyl-1D-myo-inositol 4,5-bisphosphate (1-18:1, 2-16:1) | cytoplasm | - | MSS4 | -
r_3195: PI 4,5-P2 phosphatase (1-18:1, 2-16:1), cell envelope | 1-phosphatidyl-1D-myo-inositol 4,5-bisphosphate (1-18:1, 2-16:1) + H2O -> 2 H+ + 1-phosphatidyl-1D-myo-inositol 4-phosphate (1-18:1, 2-16:1) + phosphate | cytoplasm | - | INP51 or INP52 or INP53 | -
r_3147: PI 4-P phosphatase (1-18:1, 2-16:1), cell envelope | 1-phosphatidyl-1D-myo-inositol 4-phosphate (1-18:1, 2-16:1) + H2O -> 2 H+ + 1-phosphatidyl-1D-myo-inositol (1-18:1, 2-16:1) + phosphate | cytoplasm | - | INP52 or INP53 | -
r_2872: PI 4-P 5-kinase (1-16:0, 2-18:1), cell envelope | H+ + ATP + 1-phosphatidyl-1D-myo-inositol 4-phosphate (1-16:0, 2-18:1) -> ADP + 1-phosphatidyl-1D-myo-inositol 4,5-bisphosphate (1-16:0, 2-18:1) | cytoplasm | - | MSS4 | -
r_3196: PI 4,5-P2 phosphatase (1-16:0, 2-18:1), cell envelope | 1-phosphatidyl-1D-myo-inositol 4,5-bisphosphate (1-16:0, 2-18:1) + H2O -> 2 H+ + 1-phosphatidyl-1D-myo-inositol 4-phosphate (1-16:0, 2-18:1) + phosphate | cytoplasm | - | INP51 or INP52 or INP53 | -
r_3148: PI 4-P phosphatase (1-16:0, 2-18:1), cell envelope | 1-phosphatidyl-1D-myo-inositol 4-phosphate (1-16:0, 2-18:1) + H2O -> 2 H+ + 1-phosphatidyl-1D-myo-inositol (1-16:0, 2-18:1) + phosphate | cytoplasm | - | INP52 or INP53 | -
r_2873: PI 4-P 5-kinase (1-16:1, 2-18:1), cell envelope | H+ + ATP + 1-phosphatidyl-1D-myo-inositol 4-phosphate (1-16:1, 2-18:1) -> ADP + 1-phosphatidyl-1D-myo-inositol 4,5-bisphosphate (1-16:1, 2-18:1) | cytoplasm | - | MSS4 | -
r_3197: PI 4,5-P2 phosphatase (1-16:1, 2-18:1), cell envelope | 1-phosphatidyl-1D-myo-inositol 4,5-bisphosphate (1-16:1, 2-18:1) + H2O -> 2 H+ + 1-phosphatidyl-1D-myo-inositol 4-phosphate (1-16:1, 2-18:1) + phosphate | cytoplasm | - | INP51 or INP52 or INP53 | -
r_3149: PI 4-P phosphatase (1-16:1, 2-18:1), cell envelope | 1-phosphatidyl-1D-myo-inositol 4-phosphate (1-16:1, 2-18:1) + H2O -> 2 H+ + 1-phosphatidyl-1D-myo-inositol (1-16:1, 2-18:1) + phosphate | cytoplasm | - | INP52 or INP53 | -
r_2874: PI 4-P 5-kinase (1-18:0, 2-18:1), cell envelope | H+ + ATP + 1-phosphatidyl-1D-myo-inositol 4-phosphate (1-18:0, 2-18:1) -> ADP + 1-phosphatidyl-1D-myo-inositol 4,5-bisphosphate (1-18:0, 2-18:1) | cytoplasm | - | MSS4 | -
r_3198: PI 4,5-P2 phosphatase (1-18:0, 2-18:1), cell envelope | 1-phosphatidyl-1D-myo-inositol 4,5-bisphosphate (1-18:0, 2-18:1) + H2O -> 2 H+ + 1-phosphatidyl-1D-myo-inositol 4-phosphate (1-18:0, 2-18:1) + phosphate | cytoplasm | - | INP51 or INP52 or INP53 | -
r_3150: PI 4-P phosphatase (1-18:0, 2-18:1), cell envelope | 1-phosphatidyl-1D-myo-inositol 4-phosphate (1-18:0, 2-18:1) + H2O -> 2 H+ + 1-phosphatidyl-1D-myo-inositol (1-18:0, 2-18:1) + phosphate | cytoplasm | - | INP52 or INP53 | -
r_2875: PI 4-P 5-kinase (1-18:1, 2-18:1), cell envelope | H+ + ATP + 1-phosphatidyl-1D-myo-inositol 4-phosphate (1-18:1, 2-18:1) -> ADP + 1-phosphatidyl-1D-myo-inositol 4,5-bisphosphate (1-18:1, 2-18:1) | cytoplasm | - | MSS4 | -
r_3199: PI 4,5-P2 phosphatase (1-18:1, 2-18:1), cell envelope | 1-phosphatidyl-1D-myo-inositol 4,5-bisphosphate (1-18:1, 2-18:1) + H2O -> 2 H+ + 1-phosphatidyl-1D-myo-inositol 4-phosphate (1-18:1, 2-18:1) + phosphate | cytoplasm | - | INP51 or INP52 or INP53 | -
r_3151: PI 4-P phosphatase (1-18:1, 2-18:1), cell envelope | 1-phosphatidyl-1D-myo-inositol 4-phosphate (1-18:1, 2-18:1) + H2O -> 2 H+ + 1-phosphatidyl-1D-myo-inositol (1-18:1, 2-18:1) + phosphate | cytoplasm | - | INP52 or INP53 | -